Metabolic pathways - Salisediminibacterium beveridgei (part 7 of 7)
KEGG pathway bbev01100
Organism: Salisediminibacterium beveridgei (Prokaryotes > Bacteria > Bacilli > Salisediminibacterium)
Derived from the reference map by orthology, which does not show that the pathway is active here.

## Further reactions
  D-Glucose 6-phosphate <=> D-Glucose. ATP + D-Glucose <=> ADP + D-Glucose 6-phosphate (R00299, EC 2.7.1.2). Catalysed by glucokinase: glcK, BBEV_2451.
  D-Glucose 6-phosphate <=> D-Fructose 6-phosphate (R00771, EC 5.3.1.9). Catalysed by glucose-6-phosphate isomerase: pgi.
  D-Ornithine <=> 5-Amino-2-oxopentanoic acid. D-Ornithine + 2-Oxo acid <=> 5-Amino-2-oxopentanoic acid + D-Amino acid (R02459, EC 2.6.1.21). Catalysed by D-alanine transaminase: dat.
  Lactosylceramide <=> Glucosylceramide. Lactosylceramide + H2O <=> Glucosylceramide + D-Galactose (R03355, EC 3.2.1.23). Catalysed by beta-galactosidase: bgaM.
  Lactosylceramide sulfate <=> Gangliotriaosylceramide-II3 sulfate. Gangliotriaosylceramide-II3 sulfate + H2O <=> Lactosylceramide sulfate + N-Acetyl-D-galactosamine (R12963, EC 3.2.1.52). Catalysed by hexosaminidase: BBEV_3184.
  Glutathione <=> Cys-Gly. Glutathione + H2O <=> Cys-Gly + L-Glutamate (R00494, EC 3.4.19.13). Catalysed by gamma-glutamyltranspeptidase / glutathione hydrolase: capD-1 (BBEV_0229), acyI (BBEV_0309), capD-2 (BBEV_0350), BBEV_2304, ggt (BBEV_2607).
  Glutathione <=> (5-L-Glutamyl)-L-amino acid. Glutathione + L-Amino acid <=> Cys-Gly + (5-L-Glutamyl)-L-amino acid (R01262, EC 2.3.2.2). Catalysed by gamma-glutamyltranspeptidase / glutathione hydrolase: capD-1, acyI, capD-2, BBEV_2304, ggt.
  R-S-Glutathione <=> R-S-Cysteinylglycine. R-S-Glutathione + H2O <=> R-S-Cysteinylglycine + L-Glutamate (R03916, EC 2.3.2.2). Catalysed by gamma-glutamyltranspeptidase / glutathione hydrolase: capD-1, acyI, capD-2, BBEV_2304, ggt.
  Glutathione disulfide <=> Glutathione. Hydrogen peroxide + 2 Glutathione <=> Glutathione disulfide + 2 H2O (R00274, EC 1.11.1.9). Catalysed by glutathione peroxidase: gpo-1 (BBEV_0460), gpo-2 (BBEV_3061).
  Nitroalkane <=> Nitrite. Ethylnitronate + Oxygen + Reduced FMN <=> Acetaldehyde + Nitrite + FMN + H2O (R00025, EC 1.13.12.16). Catalysed by nitronate monooxygenase: BBEV_2504.
  4-Carboxy-4-hydroxy-2-oxoadipate <=> Oxaloacetate. 4-Carboxy-4-hydroxy-2-oxoadipate <=> Oxaloacetate + Pyruvate (R00350, EC 4.1.3.17). Catalysed by 4-hydroxy-4-methyl-2-oxoglutarate aldolase: BBEV_0416.
  4-Hydroxy-2-oxoglutarate <=> Glyoxylate. 4-Hydroxy-2-oxoglutarate <=> Pyruvate + Glyoxylate (R00470, EC 4.1.3.42). Catalysed by 2-dehydro-3-deoxyphosphogluconate aldolase / (4S)-4-hydroxy-2-oxoglutarate aldolase: kdgA.
  L-Asparagine <=> L-Aspartate. L-Asparagine + H2O <=> L-Aspartate + Ammonia (R00485, EC 3.5.1.1). Catalysed by L-asparaginase: ansA-1 (BBEV_1421), ansA-2 (BBEV_2725).
  Formamide <=> Ammonia. Formamide + H2O <=> Formate + Ammonia (R00524, EC 3.5.1.49). Catalysed by formamidase: BBEV_1679.
  L-Asparagine <=> L-Aspartate. ATP + L-Aspartate + L-Glutamine + H2O <=> AMP + Diphosphate + L-Asparagine + L-Glutamate (R00578, EC 6.3.5.4). Catalysed by asparagine synthase (glutamine-hydrolysing): asnB (BBEV_3210).
  ITP <=> IMP. ITP + H2O <=> IMP + Diphosphate (R00720, EC 3.6.1.66). Catalysed by XTP/dITP diphosphohydrolase: BBEV_0954.
  ITP <=> IDP. ATP + IDP <=> ADP + ITP (R00722, EC 2.7.4.6). Catalysed by nucleoside-diphosphate kinase: ndk.
  Ethanol <=> Acetaldehyde. Ethanol + NAD+ <=> Acetaldehyde + NADH + H+ (R00754, EC 1.1.1.1). Catalysed by acetaldehyde dehydrogenase / alcohol dehydrogenase: adhE.
  D-Ribose <=> D-Ribose 5-phosphate. ATP + D-Ribose <=> ADP + D-Ribose 5-phosphate (R01051, EC 2.7.1.15). Catalysed by ribokinase: rbsK (BBEV_0390).
  ADP-ribose <=> D-Ribose 5-phosphate. ADP-ribose + H2O <=> AMP + D-Ribose 5-phosphate (R01054, EC 3.6.1.13, 3.6.1.-). Catalysed by ADP-ribose diphosphatase: nudF (BBEV_1373).
  Butanal <=> Butanoyl-CoA. Butanal + CoA + NAD+ <=> Butanoyl-CoA + NADH + H+ (R01172, EC 1.2.1.10). Catalysed by acetaldehyde dehydrogenase / alcohol dehydrogenase: adhE.
  Butanoylphosphate <=> Butanoyl-CoA. Butanoyl-CoA + Orthophosphate <=> CoA + Butanoylphosphate (R01174, EC 2.3.1.19). Catalysed by phosphate butyryltransferase: BBEV_1317.
  O-Acetyl-L-homoserine <=> L-Homocysteine. O-Acetyl-L-homoserine + Hydrogen sulfide <=> L-Homocysteine + Acetate (R01287, EC 2.5.1.49). Catalysed by O-acetylhomoserine (thiol)-lyase: BBEV_0711.
  2-Oxosuccinamate <=> Oxaloacetate. 2-Oxosuccinamate + H2O <=> Oxaloacetate + Ammonia (R00348, EC 3.5.1.3). Catalysed by omega-amidase: BBEV_1154, mtnU.
  Acyl-[acyl-carrier protein] <=> trans-2,3-Dehydroacyl-[acyl-carrier protein]. Acyl-[acyl-carrier protein] + NADP+ <=> trans-2,3-Dehydroacyl-[acyl-carrier protein] + NADPH + H+ (R01404, EC 1.3.1.10). Catalysed by enoyl-[acyl-carrier protein] reductase I: fabI.
  5-Methylcytosine <=> Thymine. 5-Methylcytosine + H2O <=> Thymine + Ammonia (R01411, EC 3.5.4.1). Catalysed by cytosine/creatinine deaminase: codA-1, codA-2.
  1,4-beta-D-Xylan <=> D-Xylose. D-Xylose + 1,4-beta-D-Xylan <=> 1,4-beta-D-Xylan + H2O (R01433, EC 3.2.1.37). Catalysed by xylan 1,4-beta-xylosidase: xynB (BBEV_2412).
  D-Xylose <=> D-Xylonolactone. D-Xylose + NAD+ <=> D-Xylonolactone + NADH + H+ (R01429, EC 1.1.1.121, 1.1.1.175). Catalysed by D-xylose 1-dehydrogenase (NADP+, D-xylono-1,5-lactone-forming): BBEV_1582.
  D-Xylose <=> D-Xylonolactone. D-Xylose + NADP+ <=> D-Xylonolactone + NADPH + H+ (R01430, EC 1.1.1.179). Catalysed by D-xylose 1-dehydrogenase (NADP+, D-xylono-1,5-lactone-forming): BBEV_1582.
  D-Xylose <=> D-Xylulose (R01432, EC 5.3.1.5). Catalysed by xylose isomerase: xylA.
  Cob(I)alamin <=> Cobamide coenzyme. ATP + Cob(I)alamin <=> Triphosphate + Cobamide coenzyme (R01492, EC 2.5.1.17). Catalysed by cob(I)alamin adenosyltransferase: btuR.
  Deoxycytidine <=> dCMP. dCMP + H2O <=> Deoxycytidine + Orthophosphate (R01664, EC 3.1.3.5). Catalysed by 5'-nucleotidase: BBEV_0626; 5'-nucleotidase / UDP-sugar diphosphatase: yfkN.
  Deoxycytidine <=> dCMP. ATP + Deoxycytidine <=> ADP + dCMP (R01666, EC 2.7.1.74). Catalysed by deoxyadenosine/deoxycytidine kinase: dck.
  Butanoylphosphate <=> Butanoic acid. ATP + Butanoic acid <=> ADP + Butanoylphosphate (R01688, EC 2.7.2.7). Catalysed by butyrate kinase: buk (BBEV_1319).
  (R)-S-Lactoylglutathione <=> (R)-Lactate. (R)-S-Lactoylglutathione + H2O <=> Glutathione + (R)-Lactate (R01736, EC 3.1.2.6). Catalysed by hydroxyacylglutathione hydrolase: BBEV_1277, yrkH-1 (BBEV_2666).
  O-Acetyl-L-homoserine <=> L-Homoserine. Acetyl-CoA + L-Homoserine <=> CoA + O-Acetyl-L-homoserine (R01776, EC 2.3.1.31). Catalysed by homoserine O-succinyltransferase/O-acetyltransferase: metA.
  O-Acetyl-L-homoserine <=> L-Homocysteine. O-Acetyl-L-homoserine + Thiosulfate + Thioredoxin + H+ <=> L-Homocysteine + Sulfite + Thioredoxin disulfide + Acetate (R02026). Catalysed by cystathionine gamma-synthase: mccB, metB; O-acetylhomoserine (thiol)-lyase: BBEV_0711.
  Imidazole-4-acetaldehyde <=> Imidazole-4-acetate. Imidazole-4-acetaldehyde + NAD+ + H2O <=> Imidazole-4-acetate + NADH + H+ (R04065, EC 1.2.1.3). Catalysed by aldehyde dehydrogenase (NAD+): BBEV_2357.
  N-Methylhistamine <=> Methylimidazole acetaldehyde. N-Methylhistamine + H2O + Oxygen <=> Methylimidazole acetaldehyde + Ammonia + Hydrogen peroxide (R04674, EC 1.4.3.4). Catalysed by monoamine oxidase: aofH.
  D-Mannitol 1-phosphate <=> D-Fructose 6-phosphate. D-Mannitol 1-phosphate + NAD+ <=> D-Fructose 6-phosphate + NADH + H+ (R00758, EC 1.1.1.17). Catalysed by mannitol-1-phosphate 5-dehydrogenase: mtlD-1 (BBEV_2197), mtlD-2 (BBEV_2950).
  (S)-Lactaldehyde <=> Methylglyoxal. (S)-Lactaldehyde + NADP+ <=> Methylglyoxal + NADPH + H+ (R02260, EC 1.1.1.283). Catalysed by methylglyoxal/glyoxal reductase: BBEV_0783, BBEV_1986.
  Nicotinamide-beta-riboside <=> Nicotinamide. Nicotinamide-beta-riboside + Orthophosphate <=> Nicotinamide + alpha-D-Ribose 1-phosphate (R02294, EC 2.4.2.1). Catalysed by purine-nucleoside phosphorylase: punA; purine-nucleoside phosphorylase: deoD.
  Nicotinamide-beta-riboside <=> Nicotinamide D-ribonucleotide. Nicotinamide D-ribonucleotide + H2O <=> Nicotinamide-beta-riboside + Orthophosphate (R02323, EC 3.1.3.5). Catalysed by 5'-nucleotidase: BBEV_0626; 5'-nucleotidase / UDP-sugar diphosphatase: yfkN.
  Nicotinamide D-ribonucleotide <=> NAD+. ATP + Nicotinamide D-ribonucleotide <=> Diphosphate + NAD+ (R00137, EC 2.7.7.18). Catalysed by nicotinate-nucleotide adenylyltransferase: nadD.
  Propane-1-ol <=> Propanal. Propane-1-ol + NAD+ <=> Propanal + NADH + H+ (R02377, EC 1.1.1.202). Catalysed by 1,3-propanediol dehydrogenase: dhaT (BBEV_3202).
  Deoxycytidine <=> Deoxyuridine. Deoxycytidine + H2O <=> Deoxyuridine + Ammonia (R02485, EC 3.5.4.5). Catalysed by cytidine deaminase: cdd.
  Deoxyuridine <=> dUMP. ATP + Deoxyuridine <=> ADP + dUMP (R02099, EC 2.7.1.21). Catalysed by thymidine kinase: tdk.
  Deoxyuridine <=> dUMP. dUMP + H2O <=> Deoxyuridine + Orthophosphate (R02102, EC 3.1.3.5). Catalysed by 5'-nucleotidase: BBEV_0626; 5'-nucleotidase / UDP-sugar diphosphatase: yfkN.
  Deoxyuridine <=> Uracil. Deoxyuridine + Orthophosphate <=> Uracil + 2-Deoxy-D-ribose 1-phosphate (R02484, EC 2.4.2.2, 2.4.2.1). Catalysed by pyrimidine-nucleoside phosphorylase: pdp; purine-nucleoside phosphorylase: punA; purine-nucleoside phosphorylase: deoD.
  (R)-Lactaldehyde <=> Methylglyoxal. (R)-Lactaldehyde + NAD+ <=> Methylglyoxal + NADH + H+ (R02527, EC 1.1.1.79). Catalysed by glyoxylate/hydroxypyruvate reductase: BBEV_2441.
  (R)-S-Lactoylglutathione <=> Methylglyoxal. (R)-S-Lactoylglutathione <=> Glutathione + Methylglyoxal (R02530, EC 4.4.1.5). Catalysed by lactoylglutathione lyase: BBEV_2762, BBEV_3134.
  Mannitol <=> D-Mannitol 1-phosphate. Protein N(pi)-phospho-L-histidine + Mannitol <=> Protein histidine + D-Mannitol 1-phosphate (R02704, EC 2.7.1.197). Catalysed by mannitol PTS system EIIA component: BBEV_0377, sgcA (BBEV_2198), mtlF (BBEV_2949); mannitol PTS system EIICBA or EIICB component: cmtA (BBEV_2199), mtlA (BBEV_2947).
  beta-D-Fructose 6-phosphate <=> alpha-D-Glucose 6-phosphate. alpha-D-Glucose 6-phosphate <=> beta-D-Fructose 6-phosphate (R02740, EC 5.3.1.9). Catalysed by glucose-6-phosphate isomerase: pgi.
  2-Deoxy-D-ribose 1-phosphate <=> 2-Deoxy-D-ribose 5-phosphate (R02749, EC 5.4.2.7). Catalysed by phosphopentomutase: deoB.
  2-Deoxy-D-ribose 5-phosphate <=> D-Glyceraldehyde 3-phosphate. 2-Deoxy-D-ribose 5-phosphate <=> D-Glyceraldehyde 3-phosphate + Acetaldehyde (R01066, EC 4.1.2.4). Catalysed by deoxyribose-phosphate aldolase: deoC (BBEV_2575).
  2-Deoxy-D-ribose 5-phosphate <=> Deoxyribose. 2-Deoxy-D-ribose 5-phosphate + ADP <=> Deoxyribose + ATP (R02750, EC 2.7.1.15). Catalysed by ribokinase: rbsK.
  3-Oxoacyl-[acyl-carrier protein] <=> (3R)-3-Hydroxyacyl-[acyl-carrier protein]. (3R)-3-Hydroxyacyl-[acyl-carrier protein] + NADP+ <=> 3-Oxoacyl-[acyl-carrier protein] + NADPH + H+ (R02767, EC 1.1.1.100). Catalysed by 3-oxoacyl-[acyl-carrier protein] reductase: fabG-1, ytkK, BBEV_1766, fabG-2, fabG-3, fabG-5, fabG-6, BBEV_2396, fabG-8.
  (3R)-3-Hydroxyacyl-[acyl-carrier protein] <=> trans-2,3-Dehydroacyl-[acyl-carrier protein]. (3R)-3-Hydroxyacyl-[acyl-carrier protein] <=> trans-2,3-Dehydroacyl-[acyl-carrier protein] + H2O (R10208, EC 4.2.1.59). Catalysed by 3-hydroxyacyl-[acyl-carrier-protein] dehydratase: fabZ.
  UDP-N-acetylmuramoyl-L-alanine <=> UDP-N-acetylmuramoyl-L-alanyl-D-glutamate. ATP + UDP-N-acetylmuramoyl-L-alanine + D-Glutamate <=> ADP + Orthophosphate + UDP-N-acetylmuramoyl-L-alanyl-D-glutamate (R02783, EC 6.3.2.9). Catalysed by UDP-N-acetylmuramoylalanine--D-glutamate ligase: murD (BBEV_1914).
  UDP-N-acetylmuramoyl-L-alanyl-gamma-D-glutamyl-L-lysine <=> UDPMurNAc(oyl-L-Ala-D-gamma-Glu-L-Lys-D-Ala-D-Ala). ATP + UDP-N-acetylmuramoyl-L-alanyl-gamma-D-glutamyl-L-lysine + D-Alanyl-D-alanine <=> ADP + Orthophosphate + UDPMurNAc(oyl-L-Ala-D-gamma-Glu-L-Lys-D-Ala-D-Ala) (R04573, EC 6.3.2.10). Catalysed by UDP-N-acetylmuramoyl-tripeptide--D-alanyl-D-alanine ligase: murF-1, murF-2.
  UDPMurNAc(oyl-L-Ala-D-gamma-Glu-L-Lys-D-Ala-D-Ala) <=> MurAc(oyl-L-Ala-D-gamma-Glu-L-Lys-D-Ala-D-Ala)-diphospho-undecaprenol. UDPMurNAc(oyl-L-Ala-D-gamma-Glu-L-Lys-D-Ala-D-Ala) + di-trans,poly-cis-Undecaprenyl phosphate <=> UMP + MurAc(oyl-L-Ala-D-gamma-Glu-L-Lys-D-Ala-D-Ala)-diphospho-undecaprenol (R05629, EC 2.7.8.13). Catalysed by phospho-N-acetylmuramoyl-pentapeptide-transferase: mraY.
  MurAc(oyl-L-Ala-D-gamma-Glu-L-Lys-D-Ala-D-Ala)-diphospho-undecaprenol <=> Undecaprenyl-diphospho-N-acetylmuramoyl-(N-acetylglucosamine)-L-alanyl-gamma-D-glutamyl-L-lysyl-D-alanyl-D-alanine. MurAc(oyl-L-Ala-D-gamma-Glu-L-Lys-D-Ala-D-Ala)-diphospho-undecaprenol + UDP-N-acetyl-alpha-D-glucosamine <=> Undecaprenyl-diphospho-N-acetylmuramoyl-(N-acetylglucosamine)-L-alanyl-gamma-D-glutamyl-L-lysyl-D-alanyl-D-alanine + UDP (R05662, EC 2.4.1.227). Catalysed by UDP-N-acetylglucosamine--N-acetylmuramyl-(pentapeptide) pyrophosphoryl-undecaprenol N-acetylglucosamine transferase: murG.
  XTP <=> Xanthosine 5'-phosphate. XTP + H2O <=> Xanthosine 5'-phosphate + Diphosphate (R02720, EC 3.6.1.66). Catalysed by XTP/dITP diphosphohydrolase: BBEV_0954.
  5-Hydroxyindoleacetaldehyde <=> Serotonin. Serotonin + H2O + Oxygen <=> 5-Hydroxyindoleacetaldehyde + Ammonia + Hydrogen peroxide (R02908, EC 1.4.3.4). Catalysed by monoamine oxidase: aofH.
  Pantetheine <=> Pantetheine 4'-phosphate. ATP + Pantetheine <=> ADP + Pantetheine 4'-phosphate (R02971, EC 2.7.1.33). Catalysed by type I pantothenate kinase: coaA; type III pantothenate kinase: coaX.
  3-Mercaptolactate <=> Mercaptopyruvate. 3-Mercaptolactate + NAD+ <=> Mercaptopyruvate + NADH + H+ (R03104, EC 1.1.1.27). Catalysed by L-lactate dehydrogenase: ldhP.
  UDP-N-acetylmuramoyl-L-alanine <=> UDP-N-acetylmuramate. ATP + UDP-N-acetylmuramate + L-Alanine <=> ADP + Orthophosphate + UDP-N-acetylmuramoyl-L-alanine (R03193, EC 6.3.2.8). Catalysed by UDP-N-acetylmuramate--alanine ligase: murC (BBEV_0768).
  O-Acetyl-L-homoserine <=> L-Cystathionine. O-Acetyl-L-homoserine + L-Cysteine <=> L-Cystathionine + Acetate (R03217, EC 2.5.1.48). Catalysed by cystathionine gamma-synthase: mccB, metB.
  4-Trimethylammoniobutanal <=> 4-Trimethylammoniobutanoate. 4-Trimethylammoniobutanal + NAD+ + H2O <=> 4-Trimethylammoniobutanoate + NADH + H+ (R03283, EC 1.2.1.3). Catalysed by aldehyde dehydrogenase (NAD+): BBEV_2357.
  1-(1-Alkenyl)-sn-glycero-3-phosphoethanolamine <=> sn-Glycero-3-phosphoethanolamine. 1-(1-Alkenyl)-sn-glycero-3-phosphoethanolamine + H2O <=> Aldehyde + sn-Glycero-3-phosphoethanolamine (R03415, EC 3.3.2.2). Catalysed by alkenylglycerophosphocholine hydrolase: BBEV_0249.
  2-Carboxy-2,5-dihydro-5-oxofuran-2-acetate <=> 2-Oxo-2,3-dihydrofuran-5-acetate. 2-Carboxy-2,5-dihydro-5-oxofuran-2-acetate <=> 2-Oxo-2,3-dihydrofuran-5-acetate + CO2 (R03470, EC 4.1.1.44). Catalysed by 4-carboxymuconolactone decarboxylase: pcaC (BBEV_0458).
  2',3'-Cyclic AMP <=> 3'-AMP. 2',3'-Cyclic AMP + H2O <=> 3'-AMP (R03537, EC 3.1.4.16). Catalysed by 2',3'-cyclic-nucleotide 2'-phosphodiesterase / 3'-nucleotidase: BBEV_2708; 2',3'-cyclic-nucleotide 2'-phosphodiesterase: BBEV_1758.
  3'-AMP <=> Adenosine. 3'-AMP + H2O <=> Adenosine + Orthophosphate (R01562, EC 3.1.3.6). Catalysed by 2',3'-cyclic-nucleotide 2'-phosphodiesterase / 3'-nucleotidase: BBEV_2708.
  2',3'-Cyclic UMP <=> 3'-UMP. 2',3'-Cyclic UMP + H2O <=> 3'-UMP (R03538, EC 3.1.4.16). Catalysed by 2',3'-cyclic-nucleotide 2'-phosphodiesterase / 3'-nucleotidase: BBEV_2708; 2',3'-cyclic-nucleotide 2'-phosphodiesterase: BBEV_1758.
  3'-UMP <=> Uridine. 3'-UMP + H2O <=> Uridine + Orthophosphate (R01877, EC 3.1.3.6). Catalysed by 2',3'-cyclic-nucleotide 2'-phosphodiesterase / 3'-nucleotidase: BBEV_2708.
  Carbamate <=> Carbamoyl phosphate. ATP + Carbamate <=> ADP + Carbamoyl phosphate (R01395, EC 6.3.5.5). Catalysed by carbamoyl-phosphate synthase large subunit: carB-2, pyrAB; carbamoyl-phosphate synthase small subunit: carA, pyrAA.
  D-Allose 6-phosphate <=> D-Allulose 6-phosphate (R09030, EC 5.3.1.6). Catalysed by ribose 5-phosphate isomerase B: BBEV_0174.
  L-Selenocysteine <=> L-Alanine + Hydrogen selenide. L-Selenocysteine + Reduced acceptor <=> Hydrogen selenide + L-Alanine + Acceptor (R03599, EC 4.4.1.16). Catalysed by cysteine desulfurase / selenocysteine lyase: csd-1 (BBEV_0016), csd-2 (BBEV_0621).
  Hydrogen selenide <=> Selenophosphoric acid. ATP + Hydrogen selenide + H2O <=> AMP + Selenophosphoric acid + Orthophosphate (R03595, EC 2.7.9.3). Catalysed by selenide, water dikinase: BBEV_2997.
  Selenophosphoric acid <=> L-Selenocysteinyl-tRNA(Sec). L-Seryl-tRNA(Sec) + Selenophosphoric acid <=> L-Selenocysteinyl-tRNA(Sec) + Orthophosphate (R08219, EC 2.9.1.1). Catalysed by L-seryl-tRNA(Ser) seleniumtransferase: selA (BBEV_1710).
  Glutaminyl-tRNA <=> L-Glutamine. ATP + L-Glutamine + tRNA(Gln) <=> AMP + Diphosphate + Glutaminyl-tRNA (R03652, EC 6.1.1.18). Catalysed by glutaminyl-tRNA synthetase: glnS (BBEV_0084).
  Aminoacetone <=> Methylglyoxal. Aminoacetone + H2O + Oxygen <=> Methylglyoxal + Ammonia + Hydrogen peroxide (R02529, EC 1.4.3.4). Catalysed by monoamine oxidase: aofH.
  Phylloquinone <=> Phylloquinol. Phylloquinone + NADH + H+ <=> Phylloquinol + NAD+ (R03816, EC 1.6.5.2). Catalysed by NAD(P)H dehydrogenase (quinone): BBEV_2079; NAD(P)H dehydrogenase (quinone): wrbA.
  Glutaminyl-tRNA <=> L-Glutamyl-tRNA(Gln). Glutaminyl-tRNA + L-Glutamate + Orthophosphate + ADP <=> L-Glutamyl-tRNA(Gln) + L-Glutamine + ATP + H2O (R03905, EC 6.3.5.7). Catalysed by aspartyl-tRNA(Asn)/glutamyl-tRNA(Gln) amidotransferase subunit A: gatA-2 (BBEV_2581); aspartyl-tRNA(Asn)/glutamyl-tRNA(Gln) amidotransferase subunit B: gatB (BBEV_2580); aspartyl-tRNA(Asn)/glutamyl-tRNA(Gln) amidotransferase subunit C: gatC (BBEV_2582).
  L-Glutamyl-tRNA(Gln) <=> L-Glutamate. ATP + L-Glutamate + tRNA(Gln) <=> AMP + Diphosphate + L-Glutamyl-tRNA(Gln) (R03651, EC 6.1.1.24). Catalysed by nondiscriminating glutamyl-tRNA synthetase: gltX.
  2',3'-Cyclic CMP <=> 3'-CMP. 2',3'-Cyclic CMP + H2O <=> 3'-CMP (R03929, EC 3.1.4.16). Catalysed by 2',3'-cyclic-nucleotide 2'-phosphodiesterase / 3'-nucleotidase: BBEV_2708; 2',3'-cyclic-nucleotide 2'-phosphodiesterase: BBEV_1758.
  3'-CMP <=> Cytidine. 3'-CMP + H2O <=> Cytidine + Orthophosphate (R02370, EC 3.1.3.6). Catalysed by 2',3'-cyclic-nucleotide 2'-phosphodiesterase / 3'-nucleotidase: BBEV_2708.
  Globoside <=> alpha-D-Galactosyl-(1->4)-beta-D-galactosyl-(1->4)-beta-D-glucosyl-(1<->1)-ceramide. alpha-D-Galactosyl-(1->4)-beta-D-galactosyl-(1->4)-beta-D-glucosyl-(1<->1)-ceramide + N-Acetyl-D-galactosamine <=> Globoside + H2O (R04184, EC 3.2.1.52). Catalysed by hexosaminidase: BBEV_3184.
  alpha-D-Galactosyl-(1->4)-beta-D-galactosyl-(1->4)-beta-D-glucosyl-(1<->1)-ceramide <=> Lactosylceramide. alpha-D-Galactosyl-(1->4)-beta-D-galactosyl-(1->4)-beta-D-glucosyl-(1<->1)-ceramide + H2O <=> D-Galactose + Lactosylceramide (R03618, EC 3.2.1.22). Catalysed by alpha-galactosidase: agaR.
  2-Methylbut-2-enoyl-CoA <=> (S)-2-Methylbutanoyl-CoA. (S)-2-Methylbutanoyl-CoA + Acceptor <=> 2-Methylbut-2-enoyl-CoA + Reduced acceptor (R03172, EC 1.3.8.1, 1.3.8.7). Catalysed by butyryl-CoA dehydrogenase: acdA; acyl-CoA dehydrogenase: BBEV_2891.
  N-Acetyl-D-galactosaminyl-(N-acetylneuraminyl)-D-galactosyl-D-glucosylceramide <=> GM3. N-Acetyl-D-galactosaminyl-(N-acetylneuraminyl)-D-galactosyl-D-glucosylceramide + H2O <=> GM3 + N-Acetyl-D-galactosamine (R04586, EC 3.2.1.52). Catalysed by hexosaminidase: BBEV_3184.
  5-Hydroxyindoleacetaldehyde <=> 5-Hydroxyindoleacetate. 5-Hydroxyindoleacetaldehyde + NAD+ + H2O <=> 5-Hydroxyindoleacetate + H+ + NADH (R04903, EC 1.2.1.3). Catalysed by aldehyde dehydrogenase (NAD+): BBEV_2357.
  5-Hydroxykynurenamine <=> 4,6-Dihydroxyquinoline. 5-Hydroxykynurenamine + H2O + Oxygen <=> 4,6-Dihydroxyquinoline + Ammonia + Hydrogen peroxide + H2O (R04908, EC 1.4.3.4). Catalysed by monoamine oxidase: aofH.
  L-Selenocysteine <=> L-Selenocystathionine. O-Phosphorylhomoserine + L-Selenocysteine <=> L-Selenocystathionine + Orthophosphate (R04944, EC 2.5.1.48). Catalysed by cystathionine gamma-synthase: mccB, metB.
  L-Selenocystathionine <=> Selenohomocysteine. L-Selenocystathionine + H2O <=> Selenohomocysteine + Ammonia + Pyruvate (R04941, EC 4.4.1.13). Catalysed by cysteine-S-conjugate beta-lyase: metC; cysteine-S-conjugate beta-lyase: patB.
  Selenohomocysteine <=> L-Selenomethionine. Selenohomocysteine + 5-Methyltetrahydropteroyltri-L-glutamate <=> L-Selenomethionine + Tetrahydropteroyltri-L-glutamate (R09365, EC 2.1.1.13). Catalysed by 5-methyltetrahydrofolate--homocysteine methyltransferase: metH, yitJ; methionine synthase / methylenetetrahydrofolate reductase (NADH): yitJ-2.
  L-Selenomethionine <=> Methaneselenol. L-Selenomethionine + H2O <=> Methaneselenol + Ammonia + 2-Oxobutanoate (R04770, EC 4.4.1.11). Catalysed by methionine-gamma-lyase: BBEV_1559.
  L-Selenomethionine <=> Selenomethionyl-tRNA(Met). ATP + L-Selenomethionine + tRNA(Met) <=> AMP + Diphosphate + Selenomethionyl-tRNA(Met) (R04773, EC 6.1.1.10). Catalysed by methionyl-tRNA synthetase: metG (BBEV_3335).
  L-Selenocysteine <=> L-Selenocystathionine. O-Succinyl-L-homoserine + L-Selenocysteine <=> L-Selenocystathionine + Succinate (R04946, EC 2.5.1.48). Catalysed by cystathionine gamma-synthase: mccB, metB.
  GA2 <=> Lactosylceramide. GA2 + H2O <=> Lactosylceramide + N-Acetyl-D-galactosamine (R03492, EC 3.2.1.52). Catalysed by hexosaminidase: BBEV_3184.
  2',3'-Cyclic GMP <=> Guanosine 3'-phosphate. 2',3'-Cyclic GMP + H2O <=> Guanosine 3'-phosphate (R05135, EC 3.1.4.16). Catalysed by 2',3'-cyclic-nucleotide 2'-phosphodiesterase / 3'-nucleotidase: BBEV_2708; 2',3'-cyclic-nucleotide 2'-phosphodiesterase: BBEV_1758.
  Guanosine 3'-phosphate <=> Guanosine. Guanosine 3'-phosphate + H2O <=> Guanosine + Orthophosphate (R02148, EC 3.1.3.6). Catalysed by 2',3'-cyclic-nucleotide 2'-phosphodiesterase / 3'-nucleotidase: BBEV_2708.
  trans-3-Chloroacrylic acid <=> trans-3-Chloroallyl aldehyde. trans-3-Chloroallyl aldehyde + H2O <=> trans-3-Chloroacrylic acid + 2 H+ (R05237, EC 1.2.1.3). Catalysed by aldehyde dehydrogenase (NAD+): BBEV_2357.
  trans-3-Chloroallyl aldehyde <=> trans-3-Chloro-2-propene-1-ol. trans-3-Chloro-2-propene-1-ol + NAD+ <=> trans-3-Chloroallyl aldehyde + NADH + H+ (R05233, EC 1.1.1.1). Catalysed by acetaldehyde dehydrogenase / alcohol dehydrogenase: adhE.
  cis-3-Chloroacrylic acid <=> cis-3-Chloroallyl aldehyde. cis-3-Chloroallyl aldehyde + H2O <=> cis-3-Chloroacrylic acid + 2 H+ (R05238, EC 1.2.1.3). Catalysed by aldehyde dehydrogenase (NAD+): BBEV_2357.
  cis-3-Chloroallyl aldehyde <=> cis-3-Chloro-2-propene-1-ol. cis-3-Chloro-2-propene-1-ol + NAD+ <=> cis-3-Chloroallyl aldehyde + NADH + H+ (R05234, EC 1.1.1.1). Catalysed by acetaldehyde dehydrogenase / alcohol dehydrogenase: adhE.
  Chloroacetic acid <=> Chloroacetaldehyde. Chloroacetaldehyde + NAD+ + H2O <=> Chloroacetic acid + NADH + H+ (R05286, EC 1.2.1.3). Catalysed by aldehyde dehydrogenase (NAD+): BBEV_2357.
  4-Chlorocatechol <=> 5-Chloro-2-hydroxymuconic semialdehyde. 4-Chlorocatechol + Oxygen <=> 5-Chloro-2-hydroxymuconic semialdehyde (R05406, EC 1.13.11.2). Catalysed by catechol 2,3-dioxygenase: catE.
  L-Allothreonine <=> Glycine. L-Allothreonine <=> Glycine + Acetaldehyde (R06171, EC 4.1.2.48). Catalysed by threonine aldolase: ltaA.
  (R)-Lipoate <=> Lipoyl-AMP. ATP + (R)-Lipoate <=> Diphosphate + Lipoyl-AMP (R07770, EC 6.3.1.20). Catalysed by lipoate---protein ligase: lplJ.
  scyllo-Inositol <=> 2,4,6/3,5-Pentahydroxycyclohexanone. scyllo-Inositol + NADP+ <=> 2,4,6/3,5-Pentahydroxycyclohexanone + NADPH + H+ (R09954, EC 1.1.1.-). Catalysed by scyllo-inositol 2-dehydrogenase (NADP+): BBEV_2264.
  (S)-2-Aminobutanoate <=> 2-Oxobutanoate. (S)-2-Aminobutanoate + 2-Oxoglutarate <=> 2-Oxobutanoate + L-Glutamate (R10991, EC 2.6.1.42). Catalysed by branched-chain amino acid aminotransferase: ilvE, ilvK.
  (R)-Lipoate <=> Enzyme N6-(lipoyl)lysine. ATP + (R)-Lipoate + [Lipoyl-carrier protein]-L-lysine <=> Protein N6-(lipoyl)lysine + AMP + Diphosphate (R11143, EC 6.3.1.20). Catalysed by lipoate---protein ligase: lplJ.
  Isomaltose <=> D-Glucose. Isomaltose + H2O <=> alpha-D-Glucose + D-Glucose (R01718, EC 3.2.1.10). Catalysed by oligo-1,6-glucosidase: malL.
  Acyl-[acyl-carrier protein] <=> Acyl phosphate. Acyl-[acyl-carrier protein] + Orthophosphate <=> Acyl phosphate + Acyl-carrier protein (R12240, EC 2.3.1.274). Catalysed by phosphate acyltransferase: plsX (BBEV_1862).
  (R)-Lipoate <=> Lipoylprotein. ATP + (R)-Lipoate + Glycine cleavage system H <=> Lipoylprotein + AMP + Diphosphate (R12433, EC 6.3.1.20). Catalysed by lipoate---protein ligase: lplJ.
  Dihydrolipoate <=> Dihydrolipoyl-AMP. ATP + Dihydrolipoate <=> Dihydrolipoyl-AMP + Diphosphate (R12434). Catalysed by lipoate---protein ligase: lplJ.
  Acyl-[acyl-carrier protein] + Malonyl-[acyl-carrier protein] <=> 3-Oxoacyl-[acyl-carrier protein] + CO2 + Acyl-carrier protein (R02768, EC 2.3.1.179). Catalysed by 3-oxoacyl-[acyl-carrier-protein] synthase II: fabF.

## Other genes on the map
  atpB (BBEV_0182): ATP synthase A chain [K02108]
  atpF (BBEV_0184): ATP synthase B chain [K02109]
  atpE (BBEV_0183): ATP synthase C chain [K02110]
  atpA (BBEV_0186): ATP synthase alpha chain [K02111; EC 7.1.2.2, 7.2.2.1]
  atpD (BBEV_0188): ATP synthase beta chain [K02112; EC 7.1.2.2, 7.2.2.1]
  atpH (BBEV_0185): ATP synthase delta chain [K02113]
  atpC (BBEV_0189): ATP synthase epsilon chain [K02114]
  atpG (BBEV_0187): ATP synthase gamma chain [K02115]
  ctaD (BBEV_1939): Cytochrome c oxidase polypeptide I [K02274; EC 7.1.1.9]
  ctaC (BBEV_1940): Cytochrome c oxidase polypeptide II [K02275; EC 7.1.1.9]
  BBEV_2239: Cytochrome C Oxidase Subunit II [K02275; EC 7.1.1.9]
  ctaE (BBEV_1938): Cytochrome c oxidase polypeptide III [K02276; EC 7.1.1.9]
  ctaF (BBEV_1937): Cytochrome c oxidase, subunit IV [K02277; EC 7.1.1.9]
  nagB (BBEV_3189): Glucosamine-6-phosphate deaminase [K02564; EC 3.5.99.6]
  pbpA (BBEV_0781): penicillin-binding protein, 1A family [K03693]
  BBEV_0641: NADH dehydrogenase [K03885; EC 1.6.5.9]
  BBEV_0647: NADH dehydrogenase [K03885; EC 1.6.5.9]
  qcrA (BBEV_1458): Menaquinone-cytochrome C reductase iron-sulfur subunit [K03886; EC 7.1.1.8]
  qcrB (BBEV_1459): Menaquinone-cytochrome c reductase, cytochrome B subunit [K03887; EC 7.1.1.8]
  qcrC (BBEV_1460): Menaquinone-cytochrome C oxidoreductase, cytochrome C subunit [K03888; EC 7.1.1.8]
  ponA (BBEV_1481): Multimodular transpeptidase-transglycosylase / Penicillin-binding protein 1A/1B (PBP1) [K05366; EC 2.4.99.28, 3.4.16.4]
  dacB (BBEV_1525): D-alanyl-D-alanine carboxypeptidase [K07258; EC 3.4.16.4]
  dacA (BBEV_3370): D-alanyl-D-alanine carboxypeptidase [K07258; EC 3.4.16.4]
  yodJ (BBEV_3208): Putative carboxypeptidase yodJ [K07260; EC 3.4.17.14]
  pbpB (BBEV_1918): Penicillin-binding protein 2B [K08724]
  crtP-1 (BBEV_0577): Phytoene desaturase, neurosporene or lycopene producing / 4,4'-diapolycopene oxidase [K10210; EC 1.14.99.44]
  crtP-2 (BBEV_1363): Phytoene desaturase, neurosporene or lycopene producing / 4,4'-diapolycopene oxidase [K10210; EC 1.14.99.44]
  pbpF (BBEV_1097): Multimodular transpeptidase-transglycosylase [K12555; EC 2.4.99.28, 3.4.16.4]
  BBEV_0491: D-tyrosyl-tRNA(Tyr) deacylase [K16937; EC 1.8.5.2]
  BBEV_2341: DoxX Family Protein [K16937; EC 1.8.5.2]
  BBEV_2471: D-tyrosyl-tRNA(Tyr) deacylase [K16937; EC 1.8.5.2]
  BBEV_2485: D-tyrosyl-tRNA(Tyr) deacylase [K16937; EC 1.8.5.2]
  pbpD (BBEV_2098): Multimodular transpeptidase-transglycosylase [K18770; EC 2.4.99.28, 3.4.16.4]
  BBEV_1260: Cell division protein FtsI [Peptidoglycan synthetase] [K21465]

## Modules complete in this genome
  Valine/isoleucine biosynthesis, pyruvate => valine / 2-oxobutanoate => isoleucine (M00019)
  Serine biosynthesis, glycerate-3P => serine (M00020)
  Shikimate pathway, phosphoenolpyruvate + erythrose-4P => chorismate (M00022)
  Riboflavin biosynthesis, plants and bacteria, GTP => riboflavin/FMN/FAD (M00125)
  C10-C20 isoprenoid biosynthesis, bacteria (M00364)
  Histidine biosynthesis, PRPP => histidine (M00026)
  Ornithine biosynthesis, glutamate => ornithine (M00028)
  De novo purine biosynthesis, PRPP + glutamine => IMP (M00048)
  Adenine ribonucleotide biosynthesis, IMP => ADP,ATP (M00049)
  Guanine ribonucleotide biosynthesis, IMP => GDP,GTP (M00050)
  Pyrimidine ribonucleotide biosynthesis, UMP => UDP/UTP,CDP/CTP (M00052)
  Ectoine biosynthesis, aspartate => ectoine (M00033)
  Deoxyribonucleotide biosynthesis, ADP/GDP/CDP/UDP => dATP/dGTP/dCTP/dUTP (M00053)
  beta-Oxidation, acyl-CoA synthesis (M00086)
  Polyamine biosynthesis, arginine => agmatine => putrescine => spermidine (M00133)
  GABA biosynthesis, eukaryotes, putrescine => GABA (M00135)
  C1-unit interconversion, prokaryotes (M00140)
  Citrate cycle, first carbon oxidation, oxaloacetate => 2-oxoglutarate (M00010)
  Citrate cycle, second carbon oxidation, 2-oxoglutarate => oxaloacetate (M00011)
  Glyoxylate cycle (M00012)
  Glycolysis, core module involving three-carbon compounds (M00002)
  PRPP biosynthesis, ribose-5P => PRPP (M00005)
  NAD biosynthesis, aspartate => quinolinate => NAD (M00115)
  Pantothenate biosynthesis, valine/L-aspartate => pantothenate (M00119)
  Lysine biosynthesis, acetyl-DAP pathway, aspartate => lysine (M00525)
  Pentose phosphate pathway, non-oxidative phase, fructose-6P => ribose-5P (M00007)
  Citrate cycle (TCA cycle, Krebs cycle) (M00009)
  Proline biosynthesis, glutamate => proline (M00015)
  Methionine biosynthesis, aspartate => homoserine => methionine (M00017)
  Threonine biosynthesis, aspartate => homoserine => threonine (M00018)
  Coenzyme A biosynthesis, pantothenate => CoA (M00120)
  Cytochrome bc1 complex respiratory unit (M00151)
  Cytochrome c oxidase, prokaryotes (M00155)
  UDP-Glc biosynthesis, Glc => UDP-Glc (M00549)
  Betaine biosynthesis, choline => betaine (M00555)
  Glycine cleavage system (M00621)
  Galactose degradation, Leloir pathway, galactose => alpha-D-glucose-1P (M00632)
  UDP-Gal biosynthesis, Gal => UDP-Gal (M00554)
  Dissimilatory nitrate reduction, nitrate => ammonia (M00530)
  Isoleucine biosynthesis, threonine => 2-oxobutanoate => isoleucine (M00570)
  F-type ATPase, prokaryotes and chloroplasts (M00157)
  Phosphate acetyltransferase-acetate kinase pathway, acetyl-CoA => acetate (M00579)
  Pentose phosphate pathway, archaea, fructose-6P => ribose-5P (M00580)
  Leucine biosynthesis, 2-oxoisovalerate => 2-oxoisocaproate (M00432)
  Fatty acid biosynthesis, initiation (M00082)
  Fatty acid biosynthesis, elongation (M00083)
  CAM (Crassulacean acid metabolism), dark (M00168)
  Pyruvate oxidation, pyruvate => acetyl-CoA (M00307)
  beta-Oxidation (M00087)
  Phosphatidylethanolamine (PE) biosynthesis, PA => PS => PE (M00093)
  Arginine biosynthesis, ornithine => arginine (M00844)
  Glycogen biosynthesis, glucose-1P => glycogen/starch (M00854)
  Molybdenum cofactor biosynthesis, GTP => molybdenum cofactor (M00880)
  Proline degradation, proline => glutamate (M00970)
  Proline metabolism (M00972)
  Heme biosynthesis, bacteria, glutamyl-tRNA => coproporphyrin III => heme (M00926)
  UDP-GlcNAc biosynthesis, prokaryotes, Fru-6P => UDP-GlcNAc (M00909)
  Pyridoxal phosphate biosynthesis, R5P + glyceraldehyde-3P + glutamine => pyridoxal-P (M00916)
  Thiamine salvage pathway, HMP/HET => TMP (M00899)
  UDP-MurNAc biosynthesis, Fru-6P => UDP-MurNAc (M00995)
  UDP-GlcA/GalA biosynthesis, UDP-Glc => UDP-GlcA => UDP-GalA (M00999)
  UDP-ManNAcA biosynthesis, UDP-GlcNAc => UDP-ManNAcA (M01014)

## Related pathways
  Glycolysis / Gluconeogenesis; Citrate cycle (TCA cycle); Pentose phosphate pathway; Pentose and glucuronate interconversions; Fructose and mannose metabolism; Galactose metabolism; Ascorbate and aldarate metabolism; Fatty acid biosynthesis; Fatty acid degradation; Ubiquinone and other terpenoid-quinone biosynthesis; Oxidative phosphorylation; Arginine biosynthesis; Purine metabolism; Pyrimidine metabolism; Alanine, aspartate and glutamate metabolism; Glycine, serine and threonine metabolism; Monobactam biosynthesis; Cysteine and methionine metabolism; Valine, leucine and isoleucine degradation; Valine, leucine and isoleucine biosynthesis; Lysine biosynthesis; Lysine degradation; Penicillin and cephalosporin biosynthesis; Arginine and proline metabolism; Carbapenem biosynthesis; Histidine metabolism; Tyrosine metabolism; Phenylalanine metabolism; Benzoate degradation; Tryptophan metabolism; Phenylalanine, tyrosine and tryptophan biosynthesis; Novobiocin biosynthesis; beta-Alanine metabolism; Taurine and hypotaurine metabolism; Selenocompound metabolism; Cyanoamino acid metabolism; D-Amino acid metabolism; Glutathione metabolism; Starch and sucrose metabolism; Other glycan degradation; Amino sugar and nucleotide sugar metabolism; Streptomycin biosynthesis; Polyketide sugar unit biosynthesis; Acarbose and validamycin biosynthesis; O-Antigen nucleotide sugar biosynthesis; O-Antigen repeat unit biosynthesis; Exopolysaccharide biosynthesis; Peptidoglycan biosynthesis; Teichoic acid biosynthesis; Glycerolipid metabolism; Inositol phosphate metabolism; Glycerophospholipid metabolism; Ether lipid metabolism; alpha-Linolenic acid metabolism; Sphingolipid metabolism; Pyruvate metabolism; Xylene degradation; Chloroalkane and chloroalkene degradation; Naphthalene degradation; Aminobenzoate degradation; Glyoxylate and dicarboxylate metabolism; Nitrotoluene degradation; Propanoate metabolism; Styrene degradation; Butanoate metabolism; C5-Branched dibasic acid metabolism; One carbon pool by folate; Methane metabolism; Carbon fixation by Calvin cycle; Other carbon fixation pathways; Thiamine metabolism; Riboflavin metabolism; Vitamin B6 metabolism; Nicotinate and nicotinamide metabolism; Pantothenate and CoA biosynthesis; Biotin metabolism; Lipoic acid metabolism; Folate biosynthesis; Porphyrin metabolism; Terpenoid backbone biosynthesis; Carotenoid biosynthesis; Pinene, camphor and geraniol degradation; Nitrogen metabolism; Sulfur metabolism; Biosynthesis of various plant secondary metabolites
